One subsystem of 295405.11 (emmamglass/PATHGENN), a genome-scale metabolic model of Bacteroides fragilis YCH46: 14 reactions and 10 genes.
The model file names no subsystems; reactions are grouped by the subsystem or pathway that their identifiers have in BiGG, VMH, KEGG or MetaCyc, so a group may be only a fragment of its pathway.
Identifiers like bfr:BF1080 are KEGG genes, often of other species, which seem to stand in for this genome's matching genes.

reaction | equation | compartment | EC | gene rule | PMID
NAD-dependent threonine 4-phosphate dehydrogenase | 4-(Phosphonooxy)-threonine + NAD <=> 2-Amino-3-oxo-4-phosphonooxybutyrate + NADH + H+ | cytosol | 1.1.1.262 | bfr:BF1080 | -
rxn05116 | H+ + 2-Amino-3-oxo-4-phosphonooxybutyrate => 3-Amino-2-oxopropyl phosphate + CO2 | cytosol | - | bfr:BF1080 | -
pyridoxine 5'-phosphate synthase | 3-Amino-2-oxopropyl phosphate + 1-deoxy-D-xylulose5-phosphate => 2 H2O + Phosphate + H+ + Pyridoxine phosphate | cytosol | 2.6.99.2 | bfr:BF3967 or tav:G4V39_10210 | -
1.4.3.5 (Plastidal) | Pyridoxine phosphate + O2 => Pyridoxal phosphate + H2O2 | cytosol | 1.4.3.5 | bfr:BF1453 or clj:CLJU_c32260 | -
Rxnbwi-11.D | ATP + Pyridoxal <=> ADP + Pyridoxal phosphate + H+ | cytosol | 2.7.1.35 | bfr:BF3591 | -
2.7.1.35 (Plastidal) | ATP + Pyridoxol <=> ADP + H+ + Pyridoxine phosphate | cytosol | 2.7.1.-, 2.7.1.35 | bfr:BF3591 | -
Pyridoxine:oxygen oxidoreductase (deaminating) | Pyridoxol + O2 => Pyridoxal + H2O2 | cytosol | 1.1.3.12, 1.4.3.5 | bfr:BF1453 or clj:CLJU_c32260 | -
PYRIDOXINE-4-DEHYDROGENASE-RXN | NADP + Pyridoxol <=> NADPH + H+ + Pyridoxal | cytosol | 1.1.1.65 | bur:Bcep18194_B2855 | -
Pyridoxamine:oxygen oxidoreductase (deaminating) | PM + H2O + O2 => NH3 + H2O2 + Pyridoxal | cytosol | 1.4.3.5 | bfr:BF1453 or clj:CLJU_c32260 | -
O-Phospho-4-hydroxy-L-threonine:2-oxoglutarate aminotransferase | 4-(Phosphonooxy)-threonine + 2-Oxoglutarate <=> 2-Oxo-3-hydroxy-4-phosphobutanoate + L-Glutamate | cytosol | 2.6.1.52 | bfr:BF2018 | -
4-phospho-D-erythronate:NAD+ 2-oxidoreductase | 4-Phosphoerythronate + NAD <=> 2-Oxo-3-hydroxy-4-phosphobutanoate + NADH + H+ | cytosol | 1.1.1.290 | bfr:BF0222 | -
2.7.1.35 (Plastidal) | ATP + PM <=> ADP + H+ + Pyridoxamine phosphate | cytosol | 2.7.1.35 | bfr:BF3591 | -
1.4.3.5 (Plastidal) | Pyridoxamine phosphate + H2O + O2 => NH3 + Pyridoxal phosphate + H2O2 | cytosol | 1.4.3.5 | bfr:BF1453 or clj:CLJU_c32260 | -
O-Phospho-4-hydroxy-L-threonine phospho-lyase (adding water) | H2O + 4-(Phosphonooxy)-threonine => 4-Hydroxy-L-threonine + Phosphate | cytosol | 4.2.3.1 | bfr:BF0610 | -

Genes: bfr:BF1080, bfr:BF1453, clj:CLJU_c32260, bfr:BF2018, bfr:BF3591, bfr:BF3967, tav:G4V39_10210, bfr:BF0222, bur:Bcep18194_B2855, bfr:BF0610

Subsystem: Vitamin B6 metabolism